# Metabolic pathways - Corynebacterium pseudotuberculosis 1/06-A (part 5 of 5)
KEGG pathway cod01100
Organism: Corynebacterium pseudotuberculosis 1/06-A (Prokaryotes > Bacteria > Actinomycetota > Corynebacterium)
Projected from a reference pathway through KEGG orthologs, so not all of it need apply to this organism.

Further reactions
- Phosphatidyl-myo-inositol monomannoside <=> Phosphatidyl-myo-inositol dimannoside. GDP-D-mannose + Phosphatidyl-myo-inositol monomannoside <=> GDP + Phosphatidyl-myo-inositol dimannoside (R12040, EC 2.4.1.346). Catalysed by phosphatidyl-myo-inositol dimannoside synthase: pimB.
- 2-Polyprenyl-6-methoxy-1,4-benzoquinone <=> 2-Polyprenyl-3-methyl-6-methoxy-1,4-benzoquinone. 2-Polyprenyl-6-methoxy-1,4-benzoquinone + S-Adenosyl-L-methionine <=> 2-Polyprenyl-3-methyl-6-methoxy-1,4-benzoquinone + S-Adenosyl-L-homocysteine (R08774). Catalysed by demethylmenaquinone methyltransferase / 2-methoxy-6-polyprenyl-1,4-benzoquinol methylase: ubiE.
- Links Ubiquinol and Ubiquinone. 2 Ubiquinol + Oxygen + 4 H+ <=> 2 Ubiquinone + 2 H2O + 4 H+ (R11325, EC 7.1.1.7). Catalysed by cytochrome bd ubiquinol oxidase subunit I: cydA (Cp106_1660); cytochrome bd ubiquinol oxidase subunit II: cydB (Cp106_1661).
- meso-2,6-Diaminoheptanedioate <=> UDP-N-acetylmuramoyl-L-alanyl-gamma-D-glutamyl-meso-2,6-diaminopimelate. ATP + UDP-N-acetylmuramoyl-L-alanyl-D-glutamate + meso-2,6-Diaminoheptanedioate <=> ADP + Orthophosphate + UDP-N-acetylmuramoyl-L-alanyl-gamma-D-glutamyl-meso-2,6-diaminopimelate (R02788, EC 6.3.2.13). Catalysed by UDP-N-acetylmuramoyl-L-alanyl-D-glutamate--2,6-diaminopimelate ligase: murE (Cp106_1379).
- UDP-N-acetylmuramoyl-L-alanyl-gamma-D-glutamyl-meso-2,6-diaminopimelate <=> UDP-N-acetylmuramoyl-L-alanyl-D-glutamyl-6-carboxy-L-lysyl-D-alanyl-D-alanine. ATP + UDP-N-acetylmuramoyl-L-alanyl-gamma-D-glutamyl-meso-2,6-diaminopimelate + D-Alanyl-D-alanine <=> ADP + Orthophosphate + UDP-N-acetylmuramoyl-L-alanyl-D-glutamyl-6-carboxy-L-lysyl-D-alanyl-D-alanine (R04617, EC 6.3.2.10). Catalysed by UDP-N-acetylmuramoyl-tripeptide--D-alanyl-D-alanine ligase: murF (Cp106_1378).
- UDP-N-acetylmuramoyl-L-alanyl-D-glutamyl-6-carboxy-L-lysyl-D-alanyl-D-alanine <=> Undecaprenyl-diphospho-N-acetylmuramoyl-L-alanyl-D-glutamyl-meso-2,6-diaminopimeloyl-D-alanyl-D-alanine. UDP-N-acetylmuramoyl-L-alanyl-D-glutamyl-6-carboxy-L-lysyl-D-alanyl-D-alanine + di-trans,poly-cis-Undecaprenyl phosphate <=> UMP + Undecaprenyl-diphospho-N-acetylmuramoyl-L-alanyl-D-glutamyl-meso-2,6-diaminopimeloyl-D-alanyl-D-alanine (R05630, EC 2.7.8.13). Catalysed by phospho-N-acetylmuramoyl-pentapeptide-transferase: mraY (Cp106_1377).
- Undecaprenyl-diphospho-N-acetylmuramoyl-L-alanyl-D-glutamyl-meso-2,6-diaminopimeloyl-D-alanyl-D-alanine <=> Undecaprenyl-diphospho-N-acetylmuramoyl-(N-acetylglucosamine)-L-alanyl-D-glutamyl-meso-2,6-diaminopimeloyl-D-alanyl-D-alanine. Undecaprenyl-diphospho-N-acetylmuramoyl-L-alanyl-D-glutamyl-meso-2,6-diaminopimeloyl-D-alanyl-D-alanine + UDP-N-acetyl-alpha-D-glucosamine <=> Undecaprenyl-diphospho-N-acetylmuramoyl-(N-acetylglucosamine)-L-alanyl-D-glutamyl-meso-2,6-diaminopimeloyl-D-alanyl-D-alanine + UDP (R05032, EC 2.4.1.227). Catalysed by UDP-N-acetylglucosamine--N-acetylmuramyl-(pentapeptide) pyrophosphoryl-undecaprenol N-acetylglucosamine transferase: murG (Cp106_1374).
- Sucrose <=> D-Glucose + D-Fructose. Sucrose + H2O <=> D-Fructose + D-Glucose (R00801, EC 3.2.1.26). Catalysed by beta-fructofuranosidase: scrB (Cp106_0770).
- UDP-glucose <=> alpha,alpha'-Trehalose 6-phosphate. UDP-glucose + alpha-D-Glucose 6-phosphate <=> UDP + alpha,alpha'-Trehalose 6-phosphate (R02737, EC 2.4.1.15). Catalysed by trehalose 6-phosphate synthase: otsA (Cp106_1710).
- 3-Hydroxyanthranilate <=> Cinnavalininate. 2 3-Hydroxyanthranilate + 4 Oxygen <=> Cinnavalininate + 2 Superoxide + 2 Hydrogen peroxide + 2 H+ (R02670, EC 1.11.1.6). Catalysed by catalase: katA (Cp106_0174).
- Nicotinate D-ribonucleotide <=> Nicotinate. Nicotinate D-ribonucleotide + Diphosphate + ADP + Orthophosphate <=> Nicotinate + 5-Phospho-alpha-D-ribose 1-diphosphate + ATP + H2O + H+ (R01724, EC 6.3.4.21). Catalysed by nicotinate phosphoribosyltransferase: pncB (Cp106_1620).
- Nicotinate <=> Nicotinamide. Nicotinamide + H2O <=> Nicotinate + Ammonia (R01268, EC 3.5.1.19). Catalysed by nicotinamidase/pyrazinamidase: yddQ (Cp106_1597).
- Nicotinate D-ribonucleotide <=> Deamino-NAD+. Deamino-NAD+ + H2O <=> AMP + Nicotinate D-ribonucleotide (R03004, EC 3.6.1.22). Catalysed by NAD+ diphosphatase: nudC (Cp106_0533).
- Nicotinate D-ribonucleotide <=> Nicotinate D-ribonucleoside. Nicotinate D-ribonucleotide + H2O <=> Nicotinate D-ribonucleoside + Orthophosphate (R03346, EC 3.1.3.5). Catalysed by 5'-nucleotidase: Cp106_1463.
- Nicotinate D-ribonucleoside <=> Nicotinate. Nicotinate D-ribonucleoside + Orthophosphate <=> Nicotinate + alpha-D-Ribose 1-phosphate + H+ (R02295, EC 2.4.2.1). Catalysed by purine-nucleoside phosphorylase: deoD.
- NAD+ <=> NADP+. ATP + NAD+ <=> ADP + NADP+ (R00104, EC 2.7.1.23). Catalysed by NAD+ kinase: ppnK (Cp106_0949).
- dGDP <=> dGTP. dGTP + Pyruvate <=> dGDP + Phosphoenolpyruvate (R01858, EC 2.7.1.40). Catalysed by pyruvate kinase: pyk.
- dGDP <=> dGMP. ATP + dGMP <=> ADP + dGDP (R02090, EC 2.7.4.8). Catalysed by guanylate kinase: gmk.
- dCDP <=> dCMP. ATP + dCMP <=> ADP + dCDP (R01665, EC 2.7.4.25). Catalysed by CMP/dCMP kinase: cmk.
- L-Alanine <=> Pyruvate. L-Alanine + NAD+ + H2O <=> Pyruvate + Ammonia + NADH + H+ (R00396, EC 1.4.1.1). Catalysed by alanine dehydrogenase: ald (Cp106_1320).
- L-Alanine <=> D-Alanine (R00401, EC 5.1.1.1). Catalysed by alanine racemase: alr (Cp106_0402).
- Indole <=> L-Tryptophan. L-Serine + Indole <=> L-Tryptophan + H2O (R00674, EC 4.2.1.20). Catalysed by tryptophan synthase alpha chain: trpA; tryptophan synthase beta chain: trpB.
- Pyridoxamine phosphate <=> Pyridoxamine. ATP + Pyridoxamine <=> ADP + Pyridoxamine phosphate (R02493, EC 2.7.1.35). Catalysed by pyridoxine kinase: pdxY.
- D-Gluconic acid <=> 6-Phospho-D-gluconate. ATP + D-Gluconic acid <=> ADP + 6-Phospho-D-gluconate (R01737, EC 2.7.1.12). Catalysed by gluconokinase: idnK (Cp106_0140).
- O-Phospho-L-serine <=> L-Cysteine. O-Phospho-L-serine + Hydrogen sulfide <=> L-Cysteine + Orthophosphate (R07274, EC 2.5.1.47). Catalysed by cysteine synthase: cysK.
- Thymine <=> Thymidine. Thymidine + Orthophosphate <=> Thymine + 2-Deoxy-D-ribose 1-phosphate (R01570, EC 2.4.2.4). Catalysed by thymidine phosphorylase: deoA (Cp106_1947).
- dTTP <=> dTMP. dTTP + H2O <=> dTMP + Diphosphate (R11323, EC 3.6.1.-). Catalysed by nucleoside triphosphate pyrophosphatase: maf.
- Thymidine <=> dTMP. dTMP + H2O <=> Thymidine + Orthophosphate (R01569, EC 3.1.3.5). Catalysed by 5'-nucleotidase: Cp106_1463.
- 7,8-Diaminononanoate <=> 8-Amino-7-(carboxyamino)nonanoate. 7,8-Diaminononanoate + CO2 <=> 8-Amino-7-(carboxyamino)nonanoate (R12933, EC 6.3.3.3). Catalysed by dethiobiotin synthetase: bioD, bioD1.
- Biotin <=> Biotinyl-5'-AMP. ATP + Biotin <=> Diphosphate + Biotinyl-5'-AMP (R01074, EC 6.3.4.15). Catalysed by BirA family transcriptional regulator, biotin operon repressor / biotin---[acetyl-CoA-carboxylase] ligase: birA (Cp106_0479).
- Biotinyl-5'-AMP <=> Holo-[carboxylase]. Biotinyl-5'-AMP + Apo-[carboxylase] <=> AMP + Holo-[carboxylase] (R05145, EC 6.3.4.15). Catalysed by BirA family transcriptional regulator, biotin operon repressor / biotin---[acetyl-CoA-carboxylase] ligase: birA.
- Urea <=> HCO3-. Urea + 2 H2O <=> HCO3- + 2 Ammonia (R13420, EC 3.5.1.5). Catalysed by urease subunit alpha: ureC (Cp106_1876); urease subunit beta: ureB (Cp106_1877); urease subunit gamma: ureA (Cp106_1878).
- HCO3- <=> CO2. HCO3- + H+ <=> CO2 + H2O (R10092, EC 4.2.1.1). Catalysed by carbonic anhydrase: cynT (Cp106_0566), bca (Cp106_1726).
- ADP-glucose <=> alpha-Maltose 1-phosphate. ADP-glucose + D-Glucose 1-phosphate <=> ADP + alpha-Maltose 1-phosphate (R11530, EC 2.4.1.342). Catalysed by alpha-maltose-1-phosphate synthase: glgA (Cp106_0772).
- alpha-Maltose 1-phosphate <=> Amylose. alpha-Maltose 1-phosphate + Amylose(n) <=> Orthophosphate + Amylose(n+2) (R09994, EC 2.4.99.16). Catalysed by starch synthase (maltosyl-transferring): glgE (Cp106_0841).
- Maltose <=> D-Glucose. Amylose + n D-Glucose <=> n Maltose (R05196, EC 2.4.1.25). Catalysed by 4-alpha-glucanotransferase: malQ.
- Reduced FMN <=> FMN. Reduced FMN + NADP+ <=> FMN + NADPH + H+ (R05706, EC 1.5.1.38, 1.5.1.39). Catalysed by FMN reductase: Cp106_1139, azoR; FMN reductase [NAD(P)H]: noxC.
- Propanoate <=> Propanoyl phosphate. ATP + Propanoate <=> ADP + Propanoyl phosphate (R01353, EC 2.7.2.1). Catalysed by acetate kinase: ackA.
- D-Tagatose 6-phosphate <=> D-Tagatose 1,6-bisphosphate. D-Tagatose 6-phosphate + ATP <=> D-Tagatose 1,6-bisphosphate + ADP (R03236, EC 2.7.1.11). Catalysed by ATP-dependent phosphofructokinase / diphosphate-dependent phosphofructokinase: pfkA.
- myo-Inositol 4-phosphate <=> myo-Inositol. myo-Inositol 4-phosphate + H2O <=> myo-Inositol + Orthophosphate (R01186, EC 3.1.3.25). Catalysed by myo-inositol-1(or 4)-monophosphatase: impA.
- Glycerone <=> Glycerone phosphate. Phosphoenolpyruvate + Glycerone <=> Pyruvate + Glycerone phosphate (R01012, EC 2.7.1.121). Catalysed by phosphoenolpyruvate---glycerone phosphotransferase subunit DhaK: dhaK (Cp106_1042); phosphoenolpyruvate---glycerone phosphotransferase subunit DhaL: dhaL (Cp106_1041); phosphoenolpyruvate---glycerone phosphotransferase subunit DhaM: levD (Cp106_1040).
- 3,4-Dihydroxymandelaldehyde <=> 3,4-Dihydroxyphenylethyleneglycol. 3,4-Dihydroxyphenylethyleneglycol + NAD+ <=> 3,4-Dihydroxymandelaldehyde + NADH + H+ (R04880, EC 1.1.1.1). Catalysed by alcohol dehydrogenase, propanol-preferring: adhA.
- 3'-Phosphoadenylyl sulfate <=> Adenylyl sulfate. 3'-Phosphoadenylyl sulfate + H2O <=> Adenylyl sulfate + Orthophosphate (R00508, EC 3.1.3.7). Catalysed by 3'(2'), 5'-bisphosphate nucleotidase: cysQ (Cp106_0618); bifunctional oligoribonuclease and PAP phosphatase NrnA: Cp106_1255.
- UDP-L-arabinose <=> UDP-L-arabinofuranose (R09009, EC 5.4.99.9). Catalysed by UDP-galactopyranose mutase: glf.
- Raffinose <=> Melibiose. Raffinose + H2O <=> Melibiose + D-Fructose (R02410, EC 3.2.1.26). Catalysed by beta-fructofuranosidase: scrB.
- Stachyose <=> D-Gal alpha 1->6D-Gal alpha 1->6D-Glucose. Stachyose + H2O <=> D-Gal alpha 1->6D-Gal alpha 1->6D-Glucose + D-Fructose (R03635, EC 3.2.1.26). Catalysed by beta-fructofuranosidase: scrB.
- sn-Glycerol 3-phosphate <=> Glycerol. sn-Glycerol 3-phosphate + H2O <=> Glycerol + Orthophosphate (R00841, EC 3.1.3.21). Catalysed by glycerol-1-phosphatase: nagD (Cp106_0946).
- sn-Glycerol 3-phosphate <=> Glycerone phosphate. sn-Glycerol 3-phosphate + NAD+ <=> Glycerone phosphate + NADH + H+ (R00842, EC 1.1.1.94). Catalysed by glycerol-3-phosphate dehydrogenase (NAD(P)+): gpsA (Cp106_0898).
- sn-Glycerol 3-phosphate <=> Glycerone phosphate. sn-Glycerol 3-phosphate + NADP+ <=> Glycerone phosphate + NADPH + H+ (R00844, EC 1.1.1.94). Catalysed by glycerol-3-phosphate dehydrogenase (NAD(P)+): gpsA.
- sn-Glycerol 3-phosphate <=> Glycerol. ATP + Glycerol <=> ADP + sn-Glycerol 3-phosphate (R00847, EC 2.7.1.30). Catalysed by glycerol kinase: glpK (Cp106_0095).
- sn-Glycerol 3-phosphate <=> Glycerone phosphate. sn-Glycerol 3-phosphate + FAD <=> Glycerone phosphate + FADH2 (R00848, EC 1.1.5.3). Catalysed by glycerol-3-phosphate dehydrogenase: glpD (Cp106_1826).
- N-Acetyl-D-glucosamine 6-phosphate <=> D-Glucosamine 6-phosphate. N-Acetyl-D-glucosamine 6-phosphate + H2O <=> D-Glucosamine 6-phosphate + Acetate (R02059, EC 3.5.1.25). Catalysed by N-acetylglucosamine-6-phosphate deacetylase: nagA1 (Cp106_2017).
- N-Acetyl-D-glucosamine 6-phosphate <=> N-Acetyl-D-mannosamine 6-phosphate (R02087, EC 5.1.3.9). Catalysed by N-acylglucosamine-6-phosphate 2-epimerase: nanE (Cp106_2018).
- CDP-diacylglycerol <=> Phosphatidylglycerophosphate. CDP-diacylglycerol + sn-Glycerol 3-phosphate <=> CMP + Phosphatidylglycerophosphate (R01801, EC 2.7.8.5). Catalysed by CDP-diacylglycerol---glycerol-3-phosphate 3-phosphatidyltransferase: pgsA1 (Cp106_1237).
- Cardiolipin <=> Phosphatidylglycerol. 2 Phosphatidylglycerol <=> Cardiolipin + Glycerol (R07390, EC 2.7.8.-). Catalysed by cardiolipin synthase A/B: cls (Cp106_1784).
- D-Glucose 6-phosphate <=> D-Glucose. ATP + D-Glucose <=> ADP + D-Glucose 6-phosphate (R00299, EC 2.7.1.2). Catalysed by glucokinase: glk, nanK.
- D-Glucose 6-phosphate <=> D-Fructose 6-phosphate (R00771, EC 5.3.1.9). Catalysed by glucose-6-phosphate isomerase: pgi.
- D-Glucose 6-phosphate <=> 1D-myo-Inositol 3-phosphate (R07324, EC 5.5.1.4). Catalysed by myo-inositol-1-phosphate synthase: ino1 (Cp106_0067).
- Cys-Gly <=> Glycine + L-Cysteine. Cys-Gly + H2O <=> L-Cysteine + Glycine (R00899, EC 3.4.11.1). Catalysed by leucyl aminopeptidase: pepB (Cp106_1417).
- R-S-Cysteinylglycine <=> S-Substituted L-cysteine. R-S-Cysteinylglycine + H2O <=> S-Substituted L-cysteine + Glycine (R04951, EC 3.4.11.1). Catalysed by leucyl aminopeptidase: pepB.
- Glutathione disulfide <=> Glutathione. Hydrogen peroxide + 2 Glutathione <=> Glutathione disulfide + 2 H2O (R00274, EC 1.11.1.9). Catalysed by glutathione peroxidase: Cp106_1688.
- Nitroalkane <=> Nitrite. Ethylnitronate + Oxygen + Reduced FMN <=> Acetaldehyde + Nitrite + FMN + H2O (R00025, EC 1.13.12.16). Catalysed by nitronate monooxygenase: yrpB (Cp106_0684).
- Peptide <=> L-Proline. Peptide + H2O <=> L-Proline + Peptide (R00135, EC 3.4.11.5). Catalysed by proline iminopeptidase: pip (Cp106_0680).
- L-Asparagine <=> L-Aspartate. L-Asparagine + H2O <=> L-Aspartate + Ammonia (R00485, EC 3.5.1.1). Catalysed by L-asparaginase: ansA (Cp106_0358), ansA (Cp106_1362).
- L-Asparagine <=> L-Aspartate. ATP + L-Aspartate + L-Glutamine + H2O <=> AMP + Diphosphate + L-Asparagine + L-Glutamate (R00578, EC 6.3.5.4). Catalysed by asparagine synthase (glutamine-hydrolysing): asnB (Cp106_1410).
- ITP <=> IMP. ITP + H2O <=> IMP + Diphosphate (R00720, EC 3.6.1.66). Catalysed by XTP/dITP diphosphohydrolase: Cp106_1613.
- ITP <=> IDP. ATP + IDP <=> ADP + ITP (R00722, EC 2.7.4.6). Catalysed by nucleoside-diphosphate kinase: ndk.
- Ethanol <=> Acetaldehyde. Ethanol + NAD+ <=> Acetaldehyde + NADH + H+ (R00754, EC 1.1.1.1). Catalysed by alcohol dehydrogenase, propanol-preferring: adhA.
- Dolichyl phosphate D-mannose <=> GDP-mannose + Dolichyl phosphate. GDP-mannose + Dolichyl phosphate <=> GDP + Dolichyl phosphate D-mannose (R01009, EC 2.4.1.83). Catalysed by dolichol-phosphate mannosyltransferase: ppm1 (Cp106_0998).
- D-Ribose <=> D-Ribose 5-phosphate. ATP + D-Ribose <=> ADP + D-Ribose 5-phosphate (R01051, EC 2.7.1.15). Catalysed by ribokinase: rbsK (Cp106_0474).
- Cob(I)alamin <=> Cobamide coenzyme. ATP + Cob(I)alamin <=> Triphosphate + Cobamide coenzyme (R01492, EC 2.5.1.17). Catalysed by cob(I)alamin adenosyltransferase: yvqK; cob(I)alamin adenosyltransferase: cobO.
- Deoxycytidine <=> dCMP. dCMP + H2O <=> Deoxycytidine + Orthophosphate (R01664, EC 3.1.3.5). Catalysed by 5'-nucleotidase: Cp106_1463.
- (R)-S-Lactoylglutathione <=> (R)-Lactate. (R)-S-Lactoylglutathione + H2O <=> Glutathione + (R)-Lactate (R01736, EC 3.1.2.6). Catalysed by hydroxyacylglutathione hydrolase: gloB1 (Cp106_1145).
- O-Acetyl-L-homoserine <=> L-Homoserine. Acetyl-CoA + L-Homoserine <=> CoA + O-Acetyl-L-homoserine (R01776, EC 2.3.1.31). Catalysed by homoserine O-acetyltransferase/O-succinyltransferase: metX.
- Nicotinamide-beta-riboside <=> Nicotinamide. Nicotinamide-beta-riboside + Orthophosphate <=> Nicotinamide + alpha-D-Ribose 1-phosphate (R02294, EC 2.4.2.1). Catalysed by purine-nucleoside phosphorylase: deoD.
- Nicotinamide-beta-riboside <=> Nicotinamide D-ribonucleotide. Nicotinamide D-ribonucleotide + H2O <=> Nicotinamide-beta-riboside + Orthophosphate (R02323, EC 3.1.3.5). Catalysed by 5'-nucleotidase: Cp106_1463.
- Nicotinamide D-ribonucleotide <=> NAD+. NAD+ + H2O <=> AMP + Nicotinamide D-ribonucleotide (R00103, EC 3.6.1.22). Catalysed by NAD+ diphosphatase: nudC.
- Nicotinamide D-ribonucleotide <=> NAD+. ATP + Nicotinamide D-ribonucleotide <=> Diphosphate + NAD+ (R00137, EC 2.7.7.18). Catalysed by nicotinate-nucleotide adenylyltransferase: nadD.
- Nicotinamide D-ribonucleotide <=> Nicotinate D-ribonucleotide. Nicotinamide D-ribonucleotide + H2O <=> Nicotinate D-ribonucleotide + Ammonia (R02322, EC 3.5.1.42). Catalysed by nicotinamide-nucleotide amidase: cinA (Cp106_1236).
- Deoxycytidine <=> Deoxyuridine. Deoxycytidine + H2O <=> Deoxyuridine + Ammonia (R02485, EC 3.5.4.5). Catalysed by cytidine deaminase: cdd.
- Deoxyuridine <=> dUMP. dUMP + H2O <=> Deoxyuridine + Orthophosphate (R02102, EC 3.1.3.5). Catalysed by 5'-nucleotidase: Cp106_1463.
- Deoxyuridine <=> Uracil. Deoxyuridine + Orthophosphate <=> Uracil + 2-Deoxy-D-ribose 1-phosphate (R02484, EC 2.4.2.4, 2.4.2.1). Catalysed by thymidine phosphorylase: deoA; purine-nucleoside phosphorylase: deoD.
- beta-D-Fructose 6-phosphate <=> alpha-D-Glucose 6-phosphate. alpha-D-Glucose 6-phosphate <=> beta-D-Fructose 6-phosphate (R02740, EC 5.3.1.9). Catalysed by glucose-6-phosphate isomerase: pgi.
- 2-Deoxy-D-ribose 5-phosphate <=> D-Glyceraldehyde 3-phosphate. 2-Deoxy-D-ribose 5-phosphate <=> D-Glyceraldehyde 3-phosphate + Acetaldehyde (R01066, EC 4.1.2.4). Catalysed by deoxyribose-phosphate aldolase: deoC (Cp106_0163), deoC (Cp106_0242).
- 2-Deoxy-D-ribose 5-phosphate <=> Deoxyribose. 2-Deoxy-D-ribose 5-phosphate + ADP <=> Deoxyribose + ATP (R02750, EC 2.7.1.15). Catalysed by ribokinase: rbsK.
- UDP-N-acetylmuramoyl-L-alanine <=> UDP-N-acetylmuramoyl-L-alanyl-D-glutamate. ATP + UDP-N-acetylmuramoyl-L-alanine + D-Glutamate <=> ADP + Orthophosphate + UDP-N-acetylmuramoyl-L-alanyl-D-glutamate (R02783, EC 6.3.2.9). Catalysed by UDP-N-acetylmuramoylalanine--D-glutamate ligase: murD (Cp106_1376).
- UDP-N-acetylmuramoyl-L-alanyl-gamma-D-glutamyl-L-lysine <=> UDPMurNAc(oyl-L-Ala-D-gamma-Glu-L-Lys-D-Ala-D-Ala). ATP + UDP-N-acetylmuramoyl-L-alanyl-gamma-D-glutamyl-L-lysine + D-Alanyl-D-alanine <=> ADP + Orthophosphate + UDPMurNAc(oyl-L-Ala-D-gamma-Glu-L-Lys-D-Ala-D-Ala) (R04573, EC 6.3.2.10). Catalysed by UDP-N-acetylmuramoyl-tripeptide--D-alanyl-D-alanine ligase: murF.
- UDPMurNAc(oyl-L-Ala-D-gamma-Glu-L-Lys-D-Ala-D-Ala) <=> MurAc(oyl-L-Ala-D-gamma-Glu-L-Lys-D-Ala-D-Ala)-diphospho-undecaprenol. UDPMurNAc(oyl-L-Ala-D-gamma-Glu-L-Lys-D-Ala-D-Ala) + di-trans,poly-cis-Undecaprenyl phosphate <=> UMP + MurAc(oyl-L-Ala-D-gamma-Glu-L-Lys-D-Ala-D-Ala)-diphospho-undecaprenol (R05629, EC 2.7.8.13). Catalysed by phospho-N-acetylmuramoyl-pentapeptide-transferase: mraY.
- MurAc(oyl-L-Ala-D-gamma-Glu-L-Lys-D-Ala-D-Ala)-diphospho-undecaprenol <=> Undecaprenyl-diphospho-N-acetylmuramoyl-(N-acetylglucosamine)-L-alanyl-gamma-D-glutamyl-L-lysyl-D-alanyl-D-alanine. MurAc(oyl-L-Ala-D-gamma-Glu-L-Lys-D-Ala-D-Ala)-diphospho-undecaprenol + UDP-N-acetyl-alpha-D-glucosamine <=> Undecaprenyl-diphospho-N-acetylmuramoyl-(N-acetylglucosamine)-L-alanyl-gamma-D-glutamyl-L-lysyl-D-alanyl-D-alanine + UDP (R05662, EC 2.4.1.227). Catalysed by UDP-N-acetylglucosamine--N-acetylmuramyl-(pentapeptide) pyrophosphoryl-undecaprenol N-acetylglucosamine transferase: murG.
- Undecaprenyl-diphospho-N-acetylmuramoyl-(N-acetylglucosamine)-L-alanyl-gamma-D-glutamyl-L-lysyl-D-alanyl-D-alanine <=> Undecaprenyl-diphospho-N-acetylmuramoyl-(N-acetylglucosamine)-L-alanyl-D-isoglutaminyl-L-lysyl-D-alanyl-D-alanine. ATP + Undecaprenyl-diphospho-N-acetylmuramoyl-(N-acetylglucosamine)-L-alanyl-gamma-D-glutamyl-L-lysyl-D-alanyl-D-alanine + Ammonia <=> ADP + Orthophosphate + Undecaprenyl-diphospho-N-acetylmuramoyl-(N-acetylglucosamine)-L-alanyl-D-isoglutaminyl-L-lysyl-D-alanyl-D-alanine (R05030, EC 6.3.5.13). Catalysed by lipid II isoglutaminyl synthase (glutamine-hydrolysing): cobQ (Cp106_0155); lipid II isoglutaminyl synthase (glutamine-hydrolysing): murD (Cp106_0156).
- XTP <=> Xanthosine 5'-phosphate. XTP + H2O <=> Xanthosine 5'-phosphate + Diphosphate (R02720, EC 3.6.1.66). Catalysed by XTP/dITP diphosphohydrolase: Cp106_1613.
- Pantetheine <=> Pantetheine 4'-phosphate. ATP + Pantetheine <=> ADP + Pantetheine 4'-phosphate (R02971, EC 2.7.1.33). Catalysed by type I pantothenate kinase: coaA.
- 3-Mercaptolactate <=> Mercaptopyruvate. 3-Mercaptolactate + NAD+ <=> Mercaptopyruvate + NADH + H+ (R03104, EC 1.1.1.27). Catalysed by L-lactate dehydrogenase: ldh.
- UDP-N-acetylmuramoyl-L-alanine <=> UDP-N-acetylmuramate. ATP + UDP-N-acetylmuramate + L-Alanine <=> ADP + Orthophosphate + UDP-N-acetylmuramoyl-L-alanine (R03193, EC 6.3.2.8). Catalysed by UDP-N-acetylmuramate--alanine ligase: murC (Cp106_1373).
- Carbamate <=> Carbamoyl phosphate. ATP + Carbamate <=> ADP + Carbamoyl phosphate (R01395, EC 6.3.5.5). Catalysed by carbamoyl-phosphate synthase large subunit: carB; carbamoyl-phosphate synthase small subunit: carA.
- D-Allose 6-phosphate <=> D-Allulose 6-phosphate (R09030, EC 5.3.1.6). Catalysed by ribose 5-phosphate isomerase B: rpiB.
- L-Selenocysteine <=> L-Alanine + Hydrogen selenide. L-Selenocysteine + Reduced acceptor <=> Hydrogen selenide + L-Alanine + Acceptor (R03599, EC 4.4.1.16). Catalysed by cysteine desulfurase / selenocysteine lyase: csdA (Cp106_1070).
- Glutaminyl-tRNA <=> L-Glutamyl-tRNA(Gln). Glutaminyl-tRNA + L-Glutamate + Orthophosphate + ADP <=> L-Glutamyl-tRNA(Gln) + L-Glutamine + ATP + H2O (R03905, EC 6.3.5.7). Catalysed by aspartyl-tRNA(Asn)/glutamyl-tRNA(Gln) amidotransferase subunit A: gatA (Cp106_0856); aspartyl-tRNA(Asn)/glutamyl-tRNA(Gln) amidotransferase subunit B: gatB (Cp106_0865); aspartyl-tRNA(Asn)/glutamyl-tRNA(Gln) amidotransferase subunit C: gatC (Cp106_0855).
- L-Selenomethionine <=> Selenomethionyl-tRNA(Met). ATP + L-Selenomethionine + tRNA(Met) <=> AMP + Diphosphate + Selenomethionyl-tRNA(Met) (R04773, EC 6.1.1.10). Catalysed by methionyl-tRNA synthetase: metG (Cp106_0665).
- trans-3-Chloroallyl aldehyde <=> trans-3-Chloro-2-propene-1-ol. trans-3-Chloro-2-propene-1-ol + NAD+ <=> trans-3-Chloroallyl aldehyde + NADH + H+ (R05233, EC 1.1.1.1). Catalysed by alcohol dehydrogenase, propanol-preferring: adhA.
- cis-3-Chloroallyl aldehyde <=> cis-3-Chloro-2-propene-1-ol. cis-3-Chloro-2-propene-1-ol + NAD+ <=> cis-3-Chloroallyl aldehyde + NADH + H+ (R05234, EC 1.1.1.1). Catalysed by alcohol dehydrogenase, propanol-preferring: adhA.
- Cobalt-precorrin 3 <=> Cobalt-precorrin 4. Cobalt-precorrin 3 + S-Adenosyl-L-methionine <=> Cobalt-precorrin 4 + S-Adenosyl-L-homocysteine (R05809, EC 2.1.1.131). Catalysed by precorrin-2 C20-methyltransferase / precorrin-3B C17-methyltransferase: cobJ.
- (S)-2-Aminobutanoate <=> 2-Oxobutanoate. (S)-2-Aminobutanoate + 2-Oxoglutarate <=> 2-Oxobutanoate + L-Glutamate (R10991, EC 2.6.1.42). Catalysed by branched-chain amino acid aminotransferase: ilvE.
- Triacylated phosphatidyl-myo-inositol tetramannoside <=> Triacylated phosphatidyl-myo-inositol pentamannoside. beta-D-Mannosylphosphodecaprenol + Triacylated phosphatidyl-myo-inositol tetramannoside <=> Decaprenol phosphate + Triacylated phosphatidyl-myo-inositol pentamannoside (R11997, EC 2.4.1.-). Catalysed by alpha-1,2-mannosyltransferase: Cp106_1777.

Other genes on the map
- atpB (Cp106_0827): ATP synthase subunit a [K02108]
- atpF (Cp106_0829): ATP synthase subunit B [K02109]
- atpE (Cp106_0828): ATP synthase subunit C [K02110]
- atpA (Cp106_0831): ATP synthase subunit alpha [K02111; EC 7.1.2.2, 7.2.2.1]
- atpD (Cp106_0833): ATP synthase subunit beta [K02112; EC 7.1.2.2, 7.2.2.1]
- atpH (Cp106_0830): ATP synthase subunit delta [K02113]
- atpC (Cp106_0834): ATP synthase subunit epsilon [K02114]
- atpG (Cp106_0832): ATP synthase subunit gamma [K02115]
- ctaD (Cp106_1627): Cytochrome C oxidase polypeptide I [K02274; EC 7.1.1.9]
- ctaC (Cp106_1409): Cytochrome c oxidase subunit II [K02275; EC 7.1.1.9]
- ctaE (Cp106_1407): Cytochrome c oxidase subunit III [K02276; EC 7.1.1.9]
- nagB (Cp106_2016): Glucosamine-6-phosphate isomerase [K02564; EC 3.5.99.6]
- ftsI (Cp106_1380): Penicillin-binding protein [K03587; EC 3.4.16.4]
- ndh (Cp106_0991): NADH dehydrogenase [K03885; EC 1.6.5.9]
- qcrC (Cp106_1406): Ubiquinol-cytochrome C reductase cytochrome C subunit [K03889; EC 7.1.1.8]
- qcrA (Cp106_1405): Ubiquinol-cytochrome c reductase iron-sulfur subunit [K03890; EC 7.1.1.8]
- qcrB (Cp106_1404): Ubiquinol-cytochrome C reductase cytochrome B subunit [K03891; EC 7.1.1.8]
- pbpA (Cp106_0032): Penicillin-binding protein A [K05364]
- dacA (Cp106_0454): D-alanyl-D-alanine carboxypeptidase dacA [K07258; EC 3.4.16.4]
- pbp4 (Cp106_1754): D-alanyl-D-alanine carboxypeptidase [K07259; EC 3.4.16.4, 3.4.21.-]
- aftA (Cp106_0103): Arabinofuranosyl transferase A [K13686; EC 2.4.2.46]
- Cp106_1915: Hypothetical protein [K13687; EC 2.4.2.-]
- desA3 (Cp106_0515): Stearoyl-CoA 9-desaturase [K22769; EC 1.14.19.-]
- Cp106_0514: Stearoyl-CoA 9-desaturase electron transfer partner [K22770]
- ctaF (Cp106_1408): Cytochrome c oxidase polypeptide 4 [K27109; EC 7.1.1.9]
- lytR (Cp106_0490): Transcriptional regulator lytR [K27775]

Modules complete in this genome
- Serine biosynthesis, glycerate-3P => serine (M00020)
- Cysteine biosynthesis, serine => cysteine (M00021)
- Shikimate pathway, phosphoenolpyruvate + erythrose-4P => chorismate (M00022)
- Tryptophan biosynthesis, chorismate => tryptophan (M00023)
- C10-C20 isoprenoid biosynthesis, bacteria (M00364)
- C10-C20 isoprenoid biosynthesis, archaea (M00365)
- Histidine biosynthesis, PRPP => histidine (M00026)
- De novo purine biosynthesis, PRPP + glutamine => IMP (M00048)
- Adenine ribonucleotide biosynthesis, IMP => ADP,ATP (M00049)
- Guanine ribonucleotide biosynthesis, IMP => GDP,GTP (M00050)
- Deoxyribonucleotide biosynthesis, ADP/GDP/CDP/UDP => dATP/dGTP/dCTP/dUTP (M00053)
- beta-Oxidation, acyl-CoA synthesis (M00086)
- C1-unit interconversion, prokaryotes (M00140)
- Citrate cycle, first carbon oxidation, oxaloacetate => 2-oxoglutarate (M00010)
- Glycolysis, core module involving three-carbon compounds (M00002)
- Gluconeogenesis, oxaloacetate => fructose-6P (M00003)
- Pentose phosphate pathway (Pentose phosphate cycle) (M00004)
- PRPP biosynthesis, ribose-5P => PRPP (M00005)
- Pentose phosphate pathway, oxidative phase, glucose-6P => ribulose-5P (M00006)
- Glycolysis (Embden-Meyerhof pathway), glucose => pyruvate (M00001)
- Pentose phosphate pathway, non-oxidative phase, fructose-6P => ribose-5P (M00007)
- Proline biosynthesis, glutamate => proline (M00015)
- Lysine biosynthesis, succinyl-DAP pathway, aspartate => lysine (M00016)
- Threonine biosynthesis, aspartate => homoserine => threonine (M00018)
- Coenzyme A biosynthesis, pantothenate => CoA (M00120)
- Cobalamin biosynthesis, cobyrinate a,c-diamide => cobalamin (M00122)
- Biotin biosynthesis, pimeloyl-ACP/CoA => biotin (M00123)
- C5 isoprenoid biosynthesis, non-mevalonate pathway (M00096)
- Propanoyl-CoA metabolism, propanoyl-CoA => succinyl-CoA (M00741)
- Cytochrome bc1 complex respiratory unit (M00151)
- Cytochrome c oxidase, prokaryotes (M00155)
- UDP-Glc biosynthesis, Glc => UDP-Glc (M00549)
- Betaine biosynthesis, choline => betaine (M00555)
- Glycine cleavage system (M00621)
- Galactose degradation, Leloir pathway, galactose => alpha-D-glucose-1P (M00632)
- UDP-Gal biosynthesis, Gal => UDP-Gal (M00554)
- F-type ATPase, prokaryotes and chloroplasts (M00157)
- Biotin biosynthesis, BioW pathway, pimelate => pimeloyl-CoA => biotin (M00577)
- Phosphate acetyltransferase-acetate kinase pathway, acetyl-CoA => acetate (M00579)
- Leucine biosynthesis, 2-oxoisovalerate => 2-oxoisocaproate (M00432)
- CAM (Crassulacean acid metabolism), dark (M00168)
- Arginine biosynthesis, ornithine => arginine (M00844)
- Glycogen degradation, glycogen => glucose-6P (M00855)
- dTDP-L-Rha biosynthesis, Glc-1P => dTDP-L-Rha (M00793)
- Lipoic acid biosynthesis, plants and bacteria, octanoyl-ACP => dihydrolipoyl-E2/H (M00881)
- Pyrimidine deoxyribonucleotide biosynthesis, UDP => dTTP (M00938)
- Heme biosynthesis, bacteria, glutamyl-tRNA => coproporphyrin III => heme (M00926)
- UDP-GlcNAc biosynthesis, prokaryotes, Fru-6P => UDP-GlcNAc (M00909)
- Pyridoxal phosphate biosynthesis, R5P + glyceraldehyde-3P + glutamine => pyridoxal-P (M00916)
- UDP-MurNAc biosynthesis, Fru-6P => UDP-MurNAc (M00995)
- Galactofuranan biosynthesis, decaprenyl phosphate + UDP-GlcNAc (+ dTDP-Rha/UDP-Galf) => GL-5 (M00888)
- Mycolic acid biosynthesis, meromycolic acid + alpha-carboxyacyl-CoA + trehalose => TMM => TDM/mAGP/GMM (M00887)
- UDP-Galf biosynthesis, UDP-Glc => UDP-Galf (M01004)

Related pathways
- Glycolysis / Gluconeogenesis; Citrate cycle (TCA cycle); Pentose phosphate pathway; Pentose and glucuronate interconversions; Fructose and mannose metabolism; Galactose metabolism; Ascorbate and aldarate metabolism; Fatty acid biosynthesis; Fatty acid degradation; Ubiquinone and other terpenoid-quinone biosynthesis; Oxidative phosphorylation; Arginine biosynthesis; Purine metabolism; Pyrimidine metabolism; Alanine, aspartate and glutamate metabolism; Glycine, serine and threonine metabolism; Monobactam biosynthesis; Cysteine and methionine metabolism; Valine, leucine and isoleucine degradation; Valine, leucine and isoleucine biosynthesis; Lysine biosynthesis; Lysine degradation; Arginine and proline metabolism; Carbapenem biosynthesis; Histidine metabolism; Tyrosine metabolism; Tryptophan metabolism; Phenylalanine, tyrosine and tryptophan biosynthesis; Novobiocin biosynthesis; Taurine and hypotaurine metabolism; Selenocompound metabolism; Cyanoamino acid metabolism; D-Amino acid metabolism; Glutathione metabolism; Starch and sucrose metabolism; Other types of O-glycan biosynthesis; Mannose type O-glycan biosynthesis; Amino sugar and nucleotide sugar metabolism; Streptomycin biosynthesis; Polyketide sugar unit biosynthesis; Acarbose and validamycin biosynthesis; O-Antigen nucleotide sugar biosynthesis; O-Antigen repeat unit biosynthesis; Exopolysaccharide biosynthesis; Peptidoglycan biosynthesis; Teichoic acid biosynthesis; Glycerolipid metabolism; Inositol phosphate metabolism; Glycerophospholipid metabolism; Pyruvate metabolism; Chloroalkane and chloroalkene degradation; Naphthalene degradation; Glyoxylate and dicarboxylate metabolism; Nitrotoluene degradation; Propanoate metabolism; Butanoate metabolism; C5-Branched dibasic acid metabolism; One carbon pool by folate; Methane metabolism; Carbon fixation by Calvin cycle; Other carbon fixation pathways; Thiamine metabolism; Riboflavin metabolism; Vitamin B6 metabolism; Nicotinate and nicotinamide metabolism; Pantothenate and CoA biosynthesis; Biotin metabolism; Lipoic acid metabolism; Folate biosynthesis; Porphyrin metabolism; Terpenoid backbone biosynthesis; Carotenoid biosynthesis; Nitrogen metabolism; Sulfur metabolism; Biosynthesis of unsaturated fatty acids
